A KEGG organism pathway
Organism: Pedobacter sp. D749 (Prokaryotes > Bacteria > Bacteroidota > Pedobacter)
Genes are placed on KEGG's reference pathway by orthology. The organism may not use every step.
Only part of this genome's gene assignments is listed here. (part 4 of 4)

Further reactions:
Hydroxyproline <=> L-1-Pyrroline-3-hydroxy-5-carboxylate. Hydroxyproline + NAD+ <=> L-1-Pyrroline-3-hydroxy-5-carboxylate + NADH + H+ (R03291, EC 1.5.1.2). Catalysed by pyrroline-5-carboxylate reductase: proC.
Hydroxyproline <=> L-1-Pyrroline-3-hydroxy-5-carboxylate. Hydroxyproline + NADP+ <=> L-1-Pyrroline-3-hydroxy-5-carboxylate + NADPH + H+ (R03293, EC 1.5.1.2). Catalysed by pyrroline-5-carboxylate reductase: proC.
UMP <=> Uridine. UMP + H2O <=> Uridine + Orthophosphate (R00963, EC 3.1.3.5). Catalysed by 5'-nucleotidase: KYH19_10110; 5'/3'-nucleotidase: surE.
UMP <=> Uracil. UMP + Diphosphate <=> Uracil + 5-Phospho-alpha-D-ribose 1-diphosphate (R00966, EC 2.4.2.9). Catalysed by uracil phosphoribosyltransferase: upp (KYH19_21975).
Thiamin diphosphate <=> Thiamin monophosphate. Thiamin diphosphate + H2O <=> Thiamin monophosphate + Orthophosphate (R00615, EC 3.6.1.-). Catalysed by ribosome biogenesis GTPase / thiamine phosphate phosphatase: rsgA.
myo-Inositol <=> 2,4,6/3,5-Pentahydroxycyclohexanone. myo-Inositol + NAD+ <=> 2,4,6/3,5-Pentahydroxycyclohexanone + NADH + H+ (R01183, EC 1.1.1.18). Catalysed by myo-inositol 2-dehydrogenase / D-chiro-inositol 1-dehydrogenase: KYH19_13240.
2-Polyprenyl-6-methoxy-1,4-benzoquinone <=> 2-Polyprenyl-3-methyl-6-methoxy-1,4-benzoquinone. 2-Polyprenyl-6-methoxy-1,4-benzoquinone + S-Adenosyl-L-methionine <=> 2-Polyprenyl-3-methyl-6-methoxy-1,4-benzoquinone + S-Adenosyl-L-homocysteine (R08774). Catalysed by demethylmenaquinone methyltransferase / 2-methoxy-6-polyprenyl-1,4-benzoquinol methylase: ubiE.
Links Ubiquinol and Ubiquinone. 2 Ubiquinol + Oxygen + 4 H+ <=> 2 Ubiquinone + 2 H2O + 4 H+ (R11325, EC 7.1.1.7). Catalysed by cytochrome bd ubiquinol oxidase subunit II: KYH19_12580.
UDP-N-acetylmuramoyl-L-alanyl-gamma-D-glutamyl-meso-2,6-diaminopimelate <=> UDP-N-acetylmuramoyl-L-alanyl-D-glutamyl-6-carboxy-L-lysyl-D-alanyl-D-alanine. ATP + UDP-N-acetylmuramoyl-L-alanyl-gamma-D-glutamyl-meso-2,6-diaminopimelate + D-Alanyl-D-alanine <=> ADP + Orthophosphate + UDP-N-acetylmuramoyl-L-alanyl-D-glutamyl-6-carboxy-L-lysyl-D-alanyl-D-alanine (R04617, EC 6.3.2.10). Catalysed by Alr-MurF fusion protein: KYH19_04910; UDP-N-acetylmuramoyl-tripeptide--D-alanyl-D-alanine ligase: KYH19_20820.
UDP-N-acetylmuramoyl-L-alanyl-D-glutamyl-6-carboxy-L-lysyl-D-alanyl-D-alanine <=> Undecaprenyl-diphospho-N-acetylmuramoyl-L-alanyl-D-glutamyl-meso-2,6-diaminopimeloyl-D-alanyl-D-alanine. UDP-N-acetylmuramoyl-L-alanyl-D-glutamyl-6-carboxy-L-lysyl-D-alanyl-D-alanine + di-trans,poly-cis-Undecaprenyl phosphate <=> UMP + Undecaprenyl-diphospho-N-acetylmuramoyl-L-alanyl-D-glutamyl-meso-2,6-diaminopimeloyl-D-alanyl-D-alanine (R05630, EC 2.7.8.13). Catalysed by phospho-N-acetylmuramoyl-pentapeptide-transferase: mraY (KYH19_01845).
Undecaprenyl-diphospho-N-acetylmuramoyl-L-alanyl-D-glutamyl-meso-2,6-diaminopimeloyl-D-alanyl-D-alanine <=> Undecaprenyl-diphospho-N-acetylmuramoyl-(N-acetylglucosamine)-L-alanyl-D-glutamyl-meso-2,6-diaminopimeloyl-D-alanyl-D-alanine. Undecaprenyl-diphospho-N-acetylmuramoyl-L-alanyl-D-glutamyl-meso-2,6-diaminopimeloyl-D-alanyl-D-alanine + UDP-N-acetyl-alpha-D-glucosamine <=> Undecaprenyl-diphospho-N-acetylmuramoyl-(N-acetylglucosamine)-L-alanyl-D-glutamyl-meso-2,6-diaminopimeloyl-D-alanyl-D-alanine + UDP (R05032, EC 2.4.1.227). Catalysed by UDP-N-acetylglucosamine--N-acetylmuramyl-(pentapeptide) pyrophosphoryl-undecaprenol N-acetylglucosamine transferase: murG (KYH19_01860).
Sucrose <=> D-Glucose + D-Fructose. Sucrose + H2O <=> D-Fructose + D-Glucose (R00801, EC 3.2.1.26). Catalysed by beta-fructofuranosidase: KYH19_03585.
alpha,alpha-Trehalose <=> D-Glucose. alpha,alpha-Trehalose + H2O <=> 2 D-Glucose (R00010, EC 3.2.1.28). Catalysed by alpha,alpha-trehalase: treF (KYH19_22855).
UDP-glucose <=> alpha,alpha'-Trehalose 6-phosphate. UDP-glucose + alpha-D-Glucose 6-phosphate <=> UDP + alpha,alpha'-Trehalose 6-phosphate (R02737, EC 2.4.1.15). Catalysed by trehalose 6-phosphate synthase/phosphatase: KYH19_03815.
alpha,alpha'-Trehalose 6-phosphate <=> alpha,alpha-Trehalose. alpha,alpha'-Trehalose 6-phosphate + H2O <=> alpha,alpha-Trehalose + Orthophosphate (R02778, EC 3.1.3.12). Catalysed by trehalose 6-phosphate synthase/phosphatase: KYH19_03815.
Cellulose <=> Cellodextrin. Cellulose + H2O <=> Cellulose + Cellodextrin (R11307, EC 3.2.1.4). Catalysed by endoglucanase: KYH19_15055.
Cellodextrin <=> Cellobiose (R11308, EC 3.2.1.4). Catalysed by endoglucanase: KYH19_15055.
D-Glucuronolactone <=> D-Glucarate. D-Glucuronolactone + NAD+ + 2 H2O <=> D-Glucarate + NADH + H+ (R02957, EC 1.2.1.3). Catalysed by aldehyde dehydrogenase (NAD+): KYH19_20295.
L-Arabinose <=> L-Ribulose (R01761, EC 5.3.1.4). Catalysed by L-arabinose isomerase: araA (KYH19_07485).
O-Succinyl-L-homoserine <=> 2-Oxobutanoate. O-Succinyl-L-homoserine + H2O <=> 2-Oxobutanoate + Succinate + Ammonia (R00999, EC 2.5.1.48). Catalysed by cystathionine gamma-synthase: KYH19_11485.
O-Succinyl-L-homoserine <=> L-Homocysteine. O-Succinyl-L-homoserine + Hydrogen sulfide <=> L-Homocysteine + Succinate (R01288, EC 2.5.1.48, 2.5.1.-). Catalysed by cystathionine gamma-synthase: KYH19_11485; O-succinylhomoserine sulfhydrylase: KYH19_12505.
Indole-3-acetaldehyde <=> Indole-3-acetate. Indole-3-acetaldehyde + NAD+ + H2O <=> Indole-3-acetate + NADH + H+ (R02678, EC 1.2.1.3). Catalysed by aldehyde dehydrogenase (NAD+): KYH19_20295.
L-Formylkynurenine <=> Formylanthranilate. L-Formylkynurenine + H2O <=> Formylanthranilate + L-Alanine (R03936, EC 3.7.1.3). Catalysed by kynureninase: kynU.
Anthranilate <=> L-Kynurenine. L-Kynurenine + H2O <=> Anthranilate + L-Alanine (R00987, EC 3.7.1.3). Catalysed by kynureninase: kynU.
3-Hydroxyanthranilate <=> Cinnavalininate. 2 3-Hydroxyanthranilate + 4 Oxygen <=> Cinnavalininate + 2 Superoxide + 2 Hydrogen peroxide + 2 H+ (R02670, EC 1.11.1.21). Catalysed by catalase-peroxidase: katG.
Nicotinate D-ribonucleotide <=> Nicotinate D-ribonucleoside. Nicotinate D-ribonucleotide + H2O <=> Nicotinate D-ribonucleoside + Orthophosphate (R03346, EC 3.1.3.5). Catalysed by 5'-nucleotidase: KYH19_10110; 5'/3'-nucleotidase: surE.
dGDP <=> dGTP. dGTP + Pyruvate <=> dGDP + Phosphoenolpyruvate (R01858, EC 2.7.1.40). Catalysed by pyruvate kinase: pyk.
dGDP <=> dGMP. ATP + dGMP <=> ADP + dGDP (R02090, EC 2.7.4.8). Catalysed by guanylate kinase: gmk.
dCDP <=> dCMP. ATP + dCMP <=> ADP + dCDP (R01665, EC 2.7.4.25). Catalysed by CMP/dCMP kinase: cmk.
L-Alanine <=> D-Alanine (R00401, EC 5.1.1.1). Catalysed by Alr-MurF fusion protein: KYH19_04910.
L-Arginine <=> D-Arginine (R00567, EC 5.1.1.10). Catalysed by amino-acid racemase: KYH19_23650.
Indole <=> L-Tryptophan. L-Serine + Indole <=> L-Tryptophan + H2O (R00674, EC 4.2.1.20). Catalysed by tryptophan synthase alpha chain: trpA.
Pyridoxal phosphate <=> Pyridoxamine phosphate. Pyridoxamine phosphate + H2O + Oxygen <=> Pyridoxal phosphate + Ammonia + Hydrogen peroxide (R00277, EC 1.4.3.5). Catalysed by pyridoxamine 5'-phosphate oxidase: pdxH.
D-Glucono-1,5-lactone <=> beta-D-Glucose. beta-D-Glucose + NAD+ <=> D-Glucono-1,5-lactone + NADH + H+ (R01520, EC 1.1.1.47). Catalysed by glucose 1-dehydrogenase: KYH19_05750.
D-Glucono-1,5-lactone <=> beta-D-Glucose. beta-D-Glucose + NADP+ <=> D-Glucono-1,5-lactone + NADPH + H+ (R01521, EC 1.1.1.47). Catalysed by glucose 1-dehydrogenase: KYH19_05750.
Thymidine <=> dTMP. dTMP + H2O <=> Thymidine + Orthophosphate (R01569, EC 3.1.3.5). Catalysed by 5'-nucleotidase: KYH19_10110; 5'/3'-nucleotidase: surE.
7,8-Diaminononanoate <=> 8-Amino-7-(carboxyamino)nonanoate. 7,8-Diaminononanoate + CO2 <=> 8-Amino-7-(carboxyamino)nonanoate (R12933, EC 6.3.3.3). Catalysed by dethiobiotin synthetase: bioD.
3-Hydroxypimeloyl-CoA <=> 3-Oxopimeloyl-CoA. 3-Hydroxypimeloyl-CoA + NAD+ <=> 3-Oxopimeloyl-CoA + NADH + H+ (R05305, EC 1.1.1.35). Catalysed by 3-hydroxyacyl-CoA dehydrogenase: KYH19_16825.
HCO3- <=> CO2. HCO3- + H+ <=> CO2 + H2O (R10092, EC 4.2.1.1). Catalysed by carbonic anhydrase: KYH19_00810.
Starch <=> Dextrin. Starch <=> Dextrin + Maltose (R02112, EC 3.2.1.1). Catalysed by alpha-amylase: KYH19_13255.
Maltodextrin <=> Maltose. Maltodextrin + H2O <=> Maltose (R11262, EC 3.2.1.1). Catalysed by alpha-amylase: KYH19_13255.
O-Acetyl-L-serine <=> S-Sulfo-L-cysteine. O-Acetyl-L-serine + Thiosulfate <=> S-Sulfo-L-cysteine + Acetate (R03132, EC 2.5.1.144). Catalysed by S-sulfo-L-cysteine synthase (O-acetyl-L-serine-dependent): cysM (KYH19_10070).
N-Acylsphingosine <=> Glucosylceramide. Glucosylceramide + H2O <=> D-Glucose + N-Acylsphingosine (R01498, EC 3.2.1.45). Catalysed by glucosylceramidase: KYH19_08710.
Propanoate <=> Propanoyl-CoA. ATP + Propanoate + CoA <=> AMP + Diphosphate + Propanoyl-CoA (R00925, EC 6.2.1.1). Catalysed by acetyl-CoA synthetase: acs.
D-Tagatose 6-phosphate <=> D-Tagatose 1,6-bisphosphate. D-Tagatose 6-phosphate + ATP <=> D-Tagatose 1,6-bisphosphate + ADP (R03236, EC 2.7.1.11). Catalysed by 6-phosphofructokinase 1: pfkA.
D-Tagatose 6-phosphate <=> D-Tagatose 1,6-bisphosphate. CTP + D-Tagatose 6-phosphate <=> CDP + D-Tagatose 1,6-bisphosphate (R03237, EC 2.7.1.11). Catalysed by 6-phosphofructokinase 1: pfkA.
D-Tagatose 6-phosphate <=> D-Tagatose 1,6-bisphosphate. UTP + D-Tagatose 6-phosphate <=> UDP + D-Tagatose 1,6-bisphosphate (R03238, EC 2.7.1.11). Catalysed by 6-phosphofructokinase 1: pfkA.
D-Tagatose 6-phosphate <=> D-Tagatose 1,6-bisphosphate. ITP + D-Tagatose 6-phosphate <=> IDP + D-Tagatose 1,6-bisphosphate (R03239, EC 2.7.1.11). Catalysed by 6-phosphofructokinase 1: pfkA.
Agmatine <=> N-Carbamoylputrescine. Agmatine + H2O <=> N-Carbamoylputrescine + Ammonia (R01416, EC 3.5.3.12). Catalysed by agmatine deiminase: KYH19_14770.
4-Aminobutyraldehyde <=> 4-Aminobutanoate. 4-Aminobutyraldehyde + NADP+ + H2O <=> 4-Aminobutanoate + NADPH + H+ (R01986, EC 1.2.1.3). Catalysed by aldehyde dehydrogenase (NAD+): KYH19_20295.
4-Aminobutyraldehyde <=> 4-Aminobutanoate. 4-Aminobutyraldehyde + NAD+ + H2O <=> 4-Aminobutanoate + NADH + H+ (R02549, EC 1.2.1.3). Catalysed by aldehyde dehydrogenase (NAD+): KYH19_20295.
3,4-Dihydroxymandelaldehyde <=> 3,4-Dihydroxyphenylethyleneglycol. 3,4-Dihydroxyphenylethyleneglycol + NAD+ <=> 3,4-Dihydroxymandelaldehyde + NADH + H+ (R04880, EC 1.1.1.1). Catalysed by alcohol dehydrogenase, propanol-preferring: adhP.
L-Glutamate 5-semialdehyde <=> L-Glutamate. L-Glutamate 5-semialdehyde + NAD+ + H2O <=> L-Glutamate + NADH + H+ (R00245, EC 1.2.1.88). Catalysed by 1-pyrroline-5-carboxylate dehydrogenase: pruA.
D-Galactose <=> D-Tagatose (R13545, EC 5.3.1.4). Catalysed by L-arabinose isomerase: araA.
Raffinose <=> Melibiose. Raffinose + H2O <=> Melibiose + D-Fructose (R02410, EC 3.2.1.26). Catalysed by beta-fructofuranosidase: KYH19_03585.
Stachyose <=> D-Gal alpha 1->6D-Gal alpha 1->6D-Glucose. Stachyose + H2O <=> D-Gal alpha 1->6D-Gal alpha 1->6D-Glucose + D-Fructose (R03635, EC 3.2.1.26). Catalysed by beta-fructofuranosidase: KYH19_03585.
sn-Glycerol 3-phosphate <=> Glycerol. ATP + Glycerol <=> ADP + sn-Glycerol 3-phosphate (R00847, EC 2.7.1.30). Catalysed by glycerol kinase: glpK (KYH19_07250).
sn-Glycerol 3-phosphate <=> 1-Acyl-sn-glycerol 3-phosphate. Acyl phosphate + sn-Glycerol 3-phosphate <=> 1-Acyl-sn-glycerol 3-phosphate + Orthophosphate (R12241, EC 2.3.1.275). Catalysed by acyl phosphate:glycerol-3-phosphate acyltransferase: plsY (KYH19_13665).
N-Acetyl-D-glucosamine 6-phosphate <=> D-Glucosamine 6-phosphate. N-Acetyl-D-glucosamine 6-phosphate + H2O <=> D-Glucosamine 6-phosphate + Acetate (R02059, EC 3.5.1.25). Catalysed by N-acetylglucosamine-6-phosphate deacetylase: nagA (KYH19_22640).
N-Acetyl-D-glucosamine 6-phosphate <=> N-Acetylmuramic acid 6-phosphate. (R)-Lactate + N-Acetyl-D-glucosamine 6-phosphate <=> N-Acetylmuramic acid 6-phosphate + H2O (R08555, EC 4.2.1.126). Catalysed by N-acetylmuramic acid 6-phosphate etherase: murQ (KYH19_18275).
Globotriaosylceramide <=> Globoside. H2O + Globoside <=> N-Acetyl-D-galactosamine + Globotriaosylceramide (R05963, EC 3.2.1.52). Catalysed by hexosaminidase: KYH19_23560.
GM3 <=> GM2. GM2 + H2O <=> GM3 + N-Acetyl-D-galactosamine (R06004, EC 3.2.1.52). Catalysed by hexosaminidase: KYH19_23560.
Pectate <=> 4-(4-Deoxy-alpha-D-gluc-4-enuronosyl)-D-galacturonate. Pectate <=> 4-(4-Deoxy-alpha-D-gluc-4-enuronosyl)-D-galacturonate + Pectate (R02361, EC 4.2.2.2). Catalysed by pectate lyase: KYH19_05555.
D-Glucose 6-phosphate <=> D-Glucose. ATP + D-Glucose <=> ADP + D-Glucose 6-phosphate (R00299, EC 2.7.1.2). Catalysed by glucokinase: KYH19_04840.
D-Glucose 6-phosphate <=> D-Fructose 6-phosphate (R00771, EC 5.3.1.9). Catalysed by glucose-6-phosphate isomerase: pgi.
Lactosylceramide sulfate <=> Gangliotriaosylceramide-II3 sulfate. Gangliotriaosylceramide-II3 sulfate + H2O <=> Lactosylceramide sulfate + N-Acetyl-D-galactosamine (R12963, EC 3.2.1.52). Catalysed by hexosaminidase: KYH19_23560.
Glutathione <=> Cys-Gly. Glutathione + H2O <=> Cys-Gly + L-Glutamate (R00494, EC 3.4.19.13). Catalysed by gamma-glutamyltranspeptidase / glutathione hydrolase: ggt (KYH19_16850).
Glutathione <=> (5-L-Glutamyl)-L-amino acid. Glutathione + L-Amino acid <=> Cys-Gly + (5-L-Glutamyl)-L-amino acid (R01262, EC 2.3.2.2). Catalysed by gamma-glutamyltranspeptidase / glutathione hydrolase: ggt.
R-S-Glutathione <=> R-S-Cysteinylglycine. R-S-Glutathione + H2O <=> R-S-Cysteinylglycine + L-Glutamate (R03916, EC 2.3.2.2). Catalysed by gamma-glutamyltranspeptidase / glutathione hydrolase: ggt.
L-Asparagine <=> L-Aspartate. L-Asparagine + H2O <=> L-Aspartate + Ammonia (R00485, EC 3.5.1.1). Catalysed by L-asparaginase / beta-aspartyl-peptidase: KYH19_14835.
L-Asparagine <=> L-Aspartate. ATP + L-Aspartate + L-Glutamine + H2O <=> AMP + Diphosphate + L-Asparagine + L-Glutamate (R00578, EC 6.3.5.4). Catalysed by asparagine synthase (glutamine-hydrolysing): asnB (KYH19_01740), asnB (KYH19_06685).
Ethanol <=> Acetaldehyde. Ethanol + NADP+ <=> Acetaldehyde + NADPH + H+ (R00746, EC 1.1.1.2). Catalysed by alcohol dehydrogenase (NADP+): KYH19_12095.
Ethanol <=> Acetaldehyde. Ethanol + NAD+ <=> Acetaldehyde + NADH + H+ (R00754, EC 1.1.1.1). Catalysed by alcohol dehydrogenase, propanol-preferring: adhP.
1,4-beta-D-Xylan <=> D-Xylose. D-Xylose + 1,4-beta-D-Xylan <=> 1,4-beta-D-Xylan + H2O (R01433, EC 3.2.1.37). Catalysed by xylan 1,4-beta-xylosidase: KYH19_13035.
D-Xylose <=> D-Xylulose (R01432, EC 5.3.1.5). Catalysed by xylose isomerase: xylA.
Deoxycytidine <=> dCMP. dCMP + H2O <=> Deoxycytidine + Orthophosphate (R01664, EC 3.1.3.5). Catalysed by 5'-nucleotidase: KYH19_10110; 5'/3'-nucleotidase: surE.
Deoxycytidine <=> dCMP. ATP + Deoxycytidine <=> ADP + dCMP (R01666, EC 2.7.1.74). Catalysed by deoxyadenosine/deoxycytidine kinase: KYH19_06880.
Pyridoxal <=> Pyridoxamine. Pyridoxamine + H2O + Oxygen <=> Pyridoxal + Ammonia + Hydrogen peroxide (R01710, EC 1.4.3.5). Catalysed by pyridoxamine 5'-phosphate oxidase: pdxH.
Pyridoxal <=> Pyridoxine. Pyridoxine + Oxygen <=> Pyridoxal + Hydrogen peroxide (R01711, EC 1.4.3.5). Catalysed by pyridoxamine 5'-phosphate oxidase: pdxH.
O-Acetyl-L-homoserine <=> L-Homoserine. Acetyl-CoA + L-Homoserine <=> CoA + O-Acetyl-L-homoserine (R01776, EC 2.3.1.31). Catalysed by homoserine O-acetyltransferase/O-succinyltransferase: metX.
O-Acetyl-L-homoserine <=> L-Homocysteine. O-Acetyl-L-homoserine + Thiosulfate + Thioredoxin + H+ <=> L-Homocysteine + Sulfite + Thioredoxin disulfide + Acetate (R02026). Catalysed by cystathionine gamma-synthase: KYH19_11485.
Imidazole-4-acetaldehyde <=> Imidazole-4-acetate. Imidazole-4-acetaldehyde + NAD+ + H2O <=> Imidazole-4-acetate + NADH + H+ (R04065, EC 1.2.1.3). Catalysed by aldehyde dehydrogenase (NAD+): KYH19_20295.
Nicotinamide-beta-riboside <=> Nicotinamide D-ribonucleotide. Nicotinamide D-ribonucleotide + H2O <=> Nicotinamide-beta-riboside + Orthophosphate (R02323, EC 3.1.3.5). Catalysed by 5'-nucleotidase: KYH19_10110; 5'/3'-nucleotidase: surE.
Deoxyuridine <=> dUMP. dUMP + H2O <=> Deoxyuridine + Orthophosphate (R02102, EC 3.1.3.5). Catalysed by 5'-nucleotidase: KYH19_10110; 5'/3'-nucleotidase: surE.
beta-D-Fructose 6-phosphate <=> alpha-D-Glucose 6-phosphate. alpha-D-Glucose 6-phosphate <=> beta-D-Fructose 6-phosphate (R02740, EC 5.3.1.9). Catalysed by glucose-6-phosphate isomerase: pgi.
3-Oxoacyl-[acyl-carrier protein] <=> (3R)-3-Hydroxyacyl-[acyl-carrier protein]. (3R)-3-Hydroxyacyl-[acyl-carrier protein] + NADP+ <=> 3-Oxoacyl-[acyl-carrier protein] + NADPH + H+ (R02767, EC 1.1.1.100). Catalysed by 3-oxoacyl-[acyl-carrier protein] reductase: fabG.
UDP-N-acetylmuramoyl-L-alanine <=> UDP-N-acetylmuramoyl-L-alanyl-D-glutamate. ATP + UDP-N-acetylmuramoyl-L-alanine + D-Glutamate <=> ADP + Orthophosphate + UDP-N-acetylmuramoyl-L-alanyl-D-glutamate (R02783, EC 6.3.2.9). Catalysed by UDP-N-acetylmuramoylalanine--D-glutamate ligase: murD (KYH19_01850).
UDP-N-acetylmuramoyl-L-alanyl-gamma-D-glutamyl-L-lysine <=> UDPMurNAc(oyl-L-Ala-D-gamma-Glu-L-Lys-D-Ala-D-Ala). ATP + UDP-N-acetylmuramoyl-L-alanyl-gamma-D-glutamyl-L-lysine + D-Alanyl-D-alanine <=> ADP + Orthophosphate + UDPMurNAc(oyl-L-Ala-D-gamma-Glu-L-Lys-D-Ala-D-Ala) (R04573, EC 6.3.2.10). Catalysed by Alr-MurF fusion protein: KYH19_04910; UDP-N-acetylmuramoyl-tripeptide--D-alanyl-D-alanine ligase: KYH19_20820.
UDPMurNAc(oyl-L-Ala-D-gamma-Glu-L-Lys-D-Ala-D-Ala) <=> MurAc(oyl-L-Ala-D-gamma-Glu-L-Lys-D-Ala-D-Ala)-diphospho-undecaprenol. UDPMurNAc(oyl-L-Ala-D-gamma-Glu-L-Lys-D-Ala-D-Ala) + di-trans,poly-cis-Undecaprenyl phosphate <=> UMP + MurAc(oyl-L-Ala-D-gamma-Glu-L-Lys-D-Ala-D-Ala)-diphospho-undecaprenol (R05629, EC 2.7.8.13). Catalysed by phospho-N-acetylmuramoyl-pentapeptide-transferase: mraY.
MurAc(oyl-L-Ala-D-gamma-Glu-L-Lys-D-Ala-D-Ala)-diphospho-undecaprenol <=> Undecaprenyl-diphospho-N-acetylmuramoyl-(N-acetylglucosamine)-L-alanyl-gamma-D-glutamyl-L-lysyl-D-alanyl-D-alanine. MurAc(oyl-L-Ala-D-gamma-Glu-L-Lys-D-Ala-D-Ala)-diphospho-undecaprenol + UDP-N-acetyl-alpha-D-glucosamine <=> Undecaprenyl-diphospho-N-acetylmuramoyl-(N-acetylglucosamine)-L-alanyl-gamma-D-glutamyl-L-lysyl-D-alanyl-D-alanine + UDP (R05662, EC 2.4.1.227). Catalysed by UDP-N-acetylglucosamine--N-acetylmuramyl-(pentapeptide) pyrophosphoryl-undecaprenol N-acetylglucosamine transferase: murG.
UDP-N-acetylmuramoyl-L-alanine <=> UDP-N-acetylmuramate. ATP + UDP-N-acetylmuramate + L-Alanine <=> ADP + Orthophosphate + UDP-N-acetylmuramoyl-L-alanine (R03193, EC 6.3.2.8). Catalysed by UDP-N-acetylmuramate--alanine ligase: murC (KYH19_01865).
O-Acetyl-L-homoserine <=> L-Cystathionine. O-Acetyl-L-homoserine + L-Cysteine <=> L-Cystathionine + Acetate (R03217, EC 2.5.1.48). Catalysed by cystathionine gamma-synthase: KYH19_11485.
4-Trimethylammoniobutanal <=> 4-Trimethylammoniobutanoate. 4-Trimethylammoniobutanal + NAD+ + H2O <=> 4-Trimethylammoniobutanoate + NADH + H+ (R03283, EC 1.2.1.3). Catalysed by aldehyde dehydrogenase (NAD+): KYH19_20295.
3'-AMP <=> Adenosine. 3'-AMP + H2O <=> Adenosine + Orthophosphate (R01562, EC 3.1.3.6). Catalysed by 5'/3'-nucleotidase: surE.
3'-UMP <=> Uridine. 3'-UMP + H2O <=> Uridine + Orthophosphate (R01877, EC 3.1.3.6). Catalysed by 5'/3'-nucleotidase: surE.
Carbamate <=> Carbamoyl phosphate. ATP + Carbamate <=> ADP + Carbamoyl phosphate (R01395, EC 6.3.5.5). Catalysed by carbamoyl-phosphate synthase large subunit: carB; carbamoyl-phosphate synthase small subunit: carA.
D-Allose 6-phosphate <=> D-Allulose 6-phosphate (R09030, EC 5.3.1.6). Catalysed by ribose 5-phosphate isomerase B: rpiB.
Glutaminyl-tRNA <=> L-Glutamyl-tRNA(Gln). Glutaminyl-tRNA + L-Glutamate + Orthophosphate + ADP <=> L-Glutamyl-tRNA(Gln) + L-Glutamine + ATP + H2O (R03905, EC 6.3.5.7). Catalysed by aspartyl-tRNA(Asn)/glutamyl-tRNA(Gln) amidotransferase subunit A: gatA (KYH19_22545); aspartyl-tRNA(Asn)/glutamyl-tRNA(Gln) amidotransferase subunit B: gatB (KYH19_09405); aspartyl-tRNA(Asn)/glutamyl-tRNA(Gln) amidotransferase subunit C: gatC (KYH19_06900).
3'-CMP <=> Cytidine. 3'-CMP + H2O <=> Cytidine + Orthophosphate (R02370, EC 3.1.3.6). Catalysed by 5'/3'-nucleotidase: surE.
Globoside <=> alpha-D-Galactosyl-(1->4)-beta-D-galactosyl-(1->4)-beta-D-glucosyl-(1<->1)-ceramide. alpha-D-Galactosyl-(1->4)-beta-D-galactosyl-(1->4)-beta-D-glucosyl-(1<->1)-ceramide + N-Acetyl-D-galactosamine <=> Globoside + H2O (R04184, EC 3.2.1.52). Catalysed by hexosaminidase: KYH19_23560.
N-Acetyl-D-galactosaminyl-(N-acetylneuraminyl)-D-galactosyl-D-glucosylceramide <=> GM3. N-Acetyl-D-galactosaminyl-(N-acetylneuraminyl)-D-galactosyl-D-glucosylceramide + H2O <=> GM3 + N-Acetyl-D-galactosamine (R04586, EC 3.2.1.52). Catalysed by hexosaminidase: KYH19_23560.
5-Hydroxyindoleacetaldehyde <=> 5-Hydroxyindoleacetate. 5-Hydroxyindoleacetaldehyde + NAD+ + H2O <=> 5-Hydroxyindoleacetate + H+ + NADH (R04903, EC 1.2.1.3). Catalysed by aldehyde dehydrogenase (NAD+): KYH19_20295.
Se-Methyl-L-selenocysteine <=> Methaneselenol. Se-Methyl-L-selenocysteine + H2O <=> Pyruvate + Ammonia + Methaneselenol (R09366, EC 4.4.1.1). Catalysed by cystathionine gamma-lyase: KYH19_06030.
L-Selenocysteine <=> L-Selenocystathionine. O-Phosphorylhomoserine + L-Selenocysteine <=> L-Selenocystathionine + Orthophosphate (R04944, EC 2.5.1.48). Catalysed by cystathionine gamma-synthase: KYH19_11485.
Selenohomocysteine <=> L-Selenomethionine. Selenohomocysteine + 5-Methyltetrahydropteroyltri-L-glutamate <=> L-Selenomethionine + Tetrahydropteroyltri-L-glutamate (R09365, EC 2.1.1.13, 2.1.1.14). Catalysed by 5-methyltetrahydrofolate--homocysteine methyltransferase: metH; 5-methyltetrahydropteroyltriglutamate--homocysteine methyltransferase: metE.
L-Selenomethionine <=> Methaneselenol. L-Selenomethionine + H2O <=> Methaneselenol + Ammonia + 2-Oxobutanoate (R04770, EC 4.4.1.1). Catalysed by cystathionine gamma-lyase: KYH19_06030.
L-Selenomethionine <=> Selenomethionyl-tRNA(Met). ATP + L-Selenomethionine + tRNA(Met) <=> AMP + Diphosphate + Selenomethionyl-tRNA(Met) (R04773, EC 6.1.1.10). Catalysed by methionyl-tRNA synthetase: metG (KYH19_20920).
L-Selenocysteine <=> L-Selenocystathionine. O-Succinyl-L-homoserine + L-Selenocysteine <=> L-Selenocystathionine + Succinate (R04946, EC 2.5.1.48). Catalysed by cystathionine gamma-synthase: KYH19_11485.
GA2 <=> Lactosylceramide. GA2 + H2O <=> Lactosylceramide + N-Acetyl-D-galactosamine (R03492, EC 3.2.1.52). Catalysed by hexosaminidase: KYH19_23560.
Guanosine 3'-phosphate <=> Guanosine. Guanosine 3'-phosphate + H2O <=> Guanosine + Orthophosphate (R02148, EC 3.1.3.6). Catalysed by 5'/3'-nucleotidase: surE.
trans-3-Chloroacrylic acid <=> trans-3-Chloroallyl aldehyde. trans-3-Chloroallyl aldehyde + H2O <=> trans-3-Chloroacrylic acid + 2 H+ (R05237, EC 1.2.1.3). Catalysed by aldehyde dehydrogenase (NAD+): KYH19_20295.
trans-3-Chloroallyl aldehyde <=> trans-3-Chloro-2-propene-1-ol. trans-3-Chloro-2-propene-1-ol + NAD+ <=> trans-3-Chloroallyl aldehyde + NADH + H+ (R05233, EC 1.1.1.1). Catalysed by alcohol dehydrogenase, propanol-preferring: adhP.
cis-3-Chloroacrylic acid <=> cis-3-Chloroallyl aldehyde. cis-3-Chloroallyl aldehyde + H2O <=> cis-3-Chloroacrylic acid + 2 H+ (R05238, EC 1.2.1.3). Catalysed by aldehyde dehydrogenase (NAD+): KYH19_20295.
cis-3-Chloroallyl aldehyde <=> cis-3-Chloro-2-propene-1-ol. cis-3-Chloro-2-propene-1-ol + NAD+ <=> cis-3-Chloroallyl aldehyde + NADH + H+ (R05234, EC 1.1.1.1). Catalysed by alcohol dehydrogenase, propanol-preferring: adhP.
Chloroacetic acid <=> Chloroacetaldehyde. Chloroacetaldehyde + NAD+ + H2O <=> Chloroacetic acid + NADH + H+ (R05286, EC 1.2.1.3). Catalysed by aldehyde dehydrogenase (NAD+): KYH19_20295.
L-Allothreonine <=> Glycine. L-Allothreonine <=> Glycine + Acetaldehyde (R06171, EC 4.1.2.48). Catalysed by threonine aldolase: KYH19_02115.
1D-chiro-Inositol <=> 1-Keto-D-chiro-inositol. 1D-chiro-Inositol + NAD+ <=> 1-Keto-D-chiro-inositol + NADH + H+ (R09951, EC 1.1.1.369). Catalysed by myo-inositol 2-dehydrogenase / D-chiro-inositol 1-dehydrogenase: KYH19_13240.
L-Allothreonine <=> L-2-Amino-3-oxobutanoic acid. L-Allothreonine + NADP+ <=> L-2-Amino-3-oxobutanoic acid + NADPH + H+ (R10851, EC 1.1.1.381). Catalysed by 3-hydroxy acid dehydrogenase / malonic semialdehyde reductase: KYH19_14350.
(S)-2-Aminobutanoate <=> 2-Oxobutanoate. (S)-2-Aminobutanoate + 2-Oxoglutarate <=> 2-Oxobutanoate + L-Glutamate (R10991, EC 2.6.1.42). Catalysed by branched-chain amino acid aminotransferase: ilvE.
H. pylori KDO2-lipid IVA <=> Stearoyl-KDO2-lipid IVA. Octadecanoyl-[acyl-carrier protein] + H. pylori KDO2-lipid IVA <=> Stearoyl-KDO2-lipid IVA + Acyl-carrier protein (R12193, EC 2.3.1.-). Catalysed by Kdo2-lipid IVA lauroyltransferase/acyltransferase: KYH19_17985.
Acyl-[acyl-carrier protein] <=> Acyl phosphate. Acyl-[acyl-carrier protein] + Orthophosphate <=> Acyl phosphate + Acyl-carrier protein (R12240, EC 2.3.1.274). Catalysed by phosphate acyltransferase: plsX (KYH19_23175).
Acyl-[acyl-carrier protein] + Malonyl-[acyl-carrier protein] <=> 3-Oxoacyl-[acyl-carrier protein] + CO2 + Acyl-carrier protein (R02768, EC 2.3.1.179). Catalysed by 3-oxoacyl-[acyl-carrier-protein] synthase II: fabF.

Other genes on the map:
atpB (KYH19_17255): F-type H+-transporting ATPase subunit a [K02108]
KYH19_17245: F0F1 ATP synthase subunit B [K02109]
atpE (KYH19_17250): F-type H+-transporting ATPase subunit c [K02110]
atpA (KYH19_17235): F-type H+/Na+-transporting ATPase subunit alpha [K02111; EC 7.1.2.2, 7.2.2.1]
atpD (KYH19_15205): F-type H+/Na+-transporting ATPase subunit beta [K02112; EC 7.1.2.2, 7.2.2.1]
atpH (KYH19_17240): F-type H+-transporting ATPase subunit delta [K02113]
atpC (KYH19_15210): F-type H+-transporting ATPase subunit epsilon [K02114]
atpG (KYH19_17230): F-type H+-transporting ATPase subunit gamma [K02115]
mtgA (KYH19_02320): peptidoglycan glycosyltransferase [K03814; EC 2.4.99.28]
pbpC (KYH19_06540): penicillin-binding protein 1C [K05367; EC 2.4.99.28]
mrdA (KYH19_02470): penicillin-binding protein 2 [K05515; EC 3.4.16.4]
crtI (KYH19_23975): diapolycopene oxygenase [K10210; EC 1.14.99.44]

Name of this pathway: Metabolic pathways - Pedobacter sp. D749
KEGG pathway pev01100

Modules complete in this genome:
Valine/isoleucine biosynthesis, pyruvate => valine / 2-oxobutanoate => isoleucine (M00019)
Tryptophan biosynthesis, chorismate => tryptophan (M00023)
Histidine biosynthesis, PRPP => histidine (M00026)
De novo purine biosynthesis, PRPP + glutamine => IMP (M00048)
Adenine ribonucleotide biosynthesis, IMP => ADP,ATP (M00049)
beta-Oxidation, acyl-CoA synthesis (M00086)
CMP-KDO biosynthesis, ribulose-5P => CMP-KDO (M00063)
Formaldehyde assimilation, ribulose monophosphate pathway (M00345)
Histidine degradation, histidine => N-formiminoglutamate => glutamate (M00045)
NADH:quinone oxidoreductase, prokaryotes (M00144)
Citrate cycle, first carbon oxidation, oxaloacetate => 2-oxoglutarate (M00010)
Citrate cycle, second carbon oxidation, 2-oxoglutarate => oxaloacetate (M00011)
Glycolysis, core module involving three-carbon compounds (M00002)
Gluconeogenesis, oxaloacetate => fructose-6P (M00003)
Pentose phosphate pathway (Pentose phosphate cycle) (M00004)
Pentose phosphate pathway, oxidative phase, glucose-6P => ribulose-5P (M00006)
Glycolysis (Embden-Meyerhof pathway), glucose => pyruvate (M00001)
Pantothenate biosynthesis, valine/L-aspartate => pantothenate (M00119)
Pentose phosphate pathway, non-oxidative phase, fructose-6P => ribose-5P (M00007)
Proline biosynthesis, glutamate => proline (M00015)
Coenzyme A biosynthesis, pantothenate => CoA (M00120)
Heme biosynthesis, plants and bacteria, glutamate => heme (M00121)
Biotin biosynthesis, pimeloyl-ACP/CoA => biotin (M00123)
C5 isoprenoid biosynthesis, non-mevalonate pathway (M00096)
Assimilatory sulfate reduction, sulfate => H2S (M00176)
Glycine cleavage system (M00621)
Galactose degradation, Leloir pathway, galactose => alpha-D-glucose-1P (M00632)
Isoleucine biosynthesis, threonine => 2-oxobutanoate => isoleucine (M00570)
F-type ATPase, prokaryotes and chloroplasts (M00157)
Phosphate acetyltransferase-acetate kinase pathway, acetyl-CoA => acetate (M00579)
Pentose phosphate pathway, archaea, fructose-6P => ribose-5P (M00580)
Leucine biosynthesis, 2-oxoisovalerate => 2-oxoisocaproate (M00432)
Fatty acid biosynthesis, elongation (M00083)
Phosphatidylethanolamine (PE) biosynthesis, PA => PS => PE (M00093)
dTDP-L-Rha biosynthesis, Glc-1P => dTDP-L-Rha (M00793)
Glycogen biosynthesis, glucose-1P => glycogen/starch (M00854)
Lipoic acid biosynthesis, plants and bacteria, octanoyl-ACP => dihydrolipoyl-E2/H (M00881)
